Protein export - Burkholderia humptydooensis MSMB43
KEGG pathway bud03060
Organism: Burkholderia humptydooensis MSMB43 (Prokaryotes > Bacteria > Betaproteobacteria > Burkholderia)
Projected from a reference pathway through KEGG orthologs, so not all of it need apply to this organism.
Class: Genetic Information Processing > Folding, sorting and degradation

[Genes]
* secY (AQ610_01650): preprotein translocase subunit SecY [K03076]
* AQ610_01480: preprotein translocase subunit SecE [K03073]
* AQ610_13115: preprotein translocase subunit SecG [K03075]
* AQ610_03550: preprotein translocase subunit SecD [K03072]
* AQ610_03545: preprotein translocase subunit SecF [K03074]
* AQ610_03555: preprotein translocase subunit YajC [K03210]
* AQ610_18200: insertase [K03217]
* secA (AQ610_02690): preprotein translocase subunit SecA [K03070; EC 7.4.2.8]
* AQ610_16455: preprotein translocase subunit SecB [K03071]
* AQ610_02930: signal recognition particle [K03106; EC 3.6.5.4]
* AQ610_16195: signal recognition particle-docking protein FtsY [K03110]
* tatA (AQ610_01995): preprotein translocase subunit SecA [K03116]
* tatB (AQ610_02000): preprotein translocase [K03117]
* AQ610_02005: twin-arginine protein translocation system subunit TatC [K03118]
* AQ610_06105: S26 family signal peptidase [K03100; EC 3.4.21.89]
* AQ610_25470: S26 family signal peptidase [K03100; EC 3.4.21.89]
* AQ610_14560: signal peptidase II [K03101; EC 3.4.23.36]
